Pathway: Biosynthesis of various other secondary metabolites - Enterobacter hormaechei subsp. hoffmannii ECR091
KEGG pathway eclc00997
Organism: Enterobacter hormaechei subsp. hoffmannii ECR091 (Prokaryotes > Bacteria > Enterobacteria > Enterobacter)
Genes are placed on KEGG's reference pathway by orthology. The organism may not use every step.
Class: Metabolism > Biosynthesis of other secondary metabolites

[Reactions]
  L-Lysine => N6-Hydroxy-L-lysine. L-Lysine + Oxygen + NADPH + H+ <=> N6-Hydroxy-L-lysine + NADP+ + H2O (R00448, EC 1.14.13.59). Catalysed by lysine N6-hydroxylase: ECR091_13745.
  N6-Hydroxy-L-lysine => N6-Acetyl-N6-hydroxy-L-lysine. Acetyl-CoA + N6-Hydroxy-L-lysine <=> CoA + N6-Acetyl-N6-hydroxy-L-lysine (R03168, EC 2.3.1.102). Catalysed by acetyl CoA:N6-hydroxylysine acetyl transferase: ECR091_13735.
  N6-Acetyl-N6-hydroxy-L-lysine => N2-Citryl-N6-acetyl-N6-hydroxy-L-lysine. Citrate + N6-Acetyl-N6-hydroxy-L-lysine + ATP <=> N2-Citryl-N6-acetyl-N6-hydroxy-L-lysine + AMP + Diphosphate (R10090, EC 6.3.2.38). Catalysed by N2-citryl-N6-acetyl-N6-hydroxylysine synthase: ECR091_13730.
  N2-Citryl-N6-acetyl-N6-hydroxy-L-lysine => Aerobactin. N2-Citryl-N6-acetyl-N6-hydroxy-L-lysine + N6-Acetyl-N6-hydroxy-L-lysine + ATP <=> Aerobactin + AMP + Diphosphate (R10091, EC 6.3.2.39). Catalysed by aerobactin synthase: ECR091_13740.
